One subsystem of target_model_Cluster02_nrps_t1pks (kaist-sbml/gem), a genome-scale metabolic model of an organism or community that the file does not name: 5 reactions and 3 genes.

- NADH + cis-3-Chloroallyl aldehyde + H+ <=> cis-3-chloroprop-2-en-1-ol + NAD+ in the cytoplasm. cis-3-chloro-2-propene-1-ol:NAD+ oxidoreductase, encoded by XNR_RS12315 or XNR_RS28890.
- H2O + trans-3-Chloroallyl aldehyde <=> 2 H+ + 3-chloroacrylate in the cytoplasm. rxn03552, encoded by XNR_RS19840.
- NADH + H+ + trans-3-Chloroallyl aldehyde <=> NAD+ + 3-chloroprop-2-en-1-ol in the cytoplasm. trans-3-Chloro-2-propene-1-ol:NAD+ oxidoreductase, encoded by XNR_RS12315 or XNR_RS28890.
- NADH + 2 H+ + chloroacetate <=> H2O + NAD+ + chloroacetaldehyde in the cytoplasm. Chloroacetaldehyde:NAD+ oxidoreductase, encoded by XNR_RS19840.
- H2O + cis-3-Chloroallyl aldehyde <=> cis-3-Chloroacrylic acid + 2 H+ in the cytoplasm. rxn06890, encoded by XNR_RS19840.

Subsystem: Chloroalkane and chloroalkene degradation